blankName (bsc-life/mteapy): Chondroitin sulfate degradation
Organism: Homo sapiens
44 reactions and 17 genes.

reaction | equation | compartment | EC | gene rule | PMID
MAR07501 | chondroitin sulfate A (GalNAc4S-GlcA) proteoglycan + H2O -> [protein]-L-serine + chondroitin sulfate A (GalNAc4S-GlcA), free chain | lysosome | - | - | -
MAR07502 | chondroitin sulfate A (GalNAc4S-GlcA), free chain + H2O -> chondroitin sulfate A (GalNAc4S-GlcA), degradation product 1 + H+ + sulfate | lysosome | 3.1.6.12 | ARSB | -
MAR07504 | chondroitin sulfate A (GalNAc4S-GlcA), degradation product 1 + H2O -> chondroitin sulfate A (GalNAc4S-GlcA), degradation product 2 + N-acetylgalactosamine | lysosome | 3.2.1.52 | HEXB or HEXD or HEXA | -
MAR07505 | chondroitin sulfate A (GalNAc4S-GlcA), degradation product 2 + H2O -> chondroitin sulfate A (GalNAc4S-GlcA), degradation product 3 + glucuronate | lysosome | 3.2.1.31 | KL or GUSB | -
MAR07506 | chondroitin sulfate A (GalNAc4S-GlcA), degradation product 3 + H2O -> chondroitin sulfate A (GalNAc4S-GlcA), degradation product 4 + H+ + sulfate | lysosome | 3.1.6.12 | ARSB | -
MAR07507 | chondroitin sulfate A (GalNAc4S-GlcA), degradation product 4 + H2O -> chondroitin sulfate A (GalNAc4S-GlcA), degradation product 5 + N-acetylgalactosamine | lysosome | 3.2.1.35, 3.2.1.52 | HEXB or HYAL2 or HYAL4 or SPAM1 or HYAL1 or HEXD or HYAL3 or HEXA | -
MAR07508 | chondroitin sulfate A (GalNAc4S-GlcA), degradation product 5 + 4 H2O -> D-xylose + 2 galactose + glucuronate + H+ + sulfate | lysosome | - | - | -
MAR07503 | chondroitin sulfate A (GalNAc4S-GlcA), free chain + 2 H2O -> chondroitin sulfate A (GalNAc4S-GlcA), degradation product 2 + H+ + N-acetylgalactosamine + sulfate | lysosome | 3.2.1.35, 3.2.1.52 | HEXB or HYAL2 or HYAL4 or SPAM1 or HYAL1 or HEXD or HYAL3 or HEXA | -
MAR07513 | chondroitin sulfate B - dermatan sulfate (IdoA2S-GalNAc4S) proteoglycan + H2O -> [protein]-L-serine + chondroitin sulfate B - dermatan sulfate (IdoA2S-GalNAc4S), free chain | lysosome | - | - | -
MAR07514 | chondroitin sulfate B - dermatan sulfate (IdoA2S-GalNAc4S), free chain + H2O -> chondroitin sulfate B - dermatan sulfate (IdoA2S-GalNAc4S), degradation product 1 + H+ + sulfate | lysosome | 3.1.6.12 | ARSB | -
MAR07516 | chondroitin sulfate B - dermatan sulfate (IdoA2S-GalNAc4S), degradation product 1 + H2O -> chondroitin sulfate B - dermatan sulfate (IdoA2S-GalNAc4S), degradation product 2 + N-acetylgalactosamine | lysosome | 3.2.1.52 | HEXB or HEXD or HEXA | -
MAR07517 | chondroitin sulfate B - dermatan sulfate (IdoA2S-GalNAc4S), degradation product 2 + H2O -> chondroitin sulfate B - dermatan sulfate (IdoA2S-GalNAc4S), degradation product 3 + H+ + sulfate | lysosome | 3.1.6.13 | IDS | -
MAR07518 | chondroitin sulfate B - dermatan sulfate (IdoA2S-GalNAc4S), degradation product 3 + H2O -> chondroitin sulfate A (GalNAc4S-GlcA), degradation product 3 + L-iduronic acid | lysosome | 3.2.1.76 | IDUA | -
MAR07515 | chondroitin sulfate B - dermatan sulfate (IdoA2S-GalNAc4S), free chain + 2 H2O -> chondroitin sulfate B - dermatan sulfate (IdoA2S-GalNAc4S), degradation product 2 + H+ + N-acetylgalactosamine + sulfate | lysosome | 3.2.1.35, 3.2.1.52 | HEXB or HYAL2 or HYAL4 or SPAM1 or HYAL1 or HEXD or HYAL3 or HEXA | -
MAR07525 | chondroitin sulfate C (GalNAc6S-GlcA) proteoglycan + H2O -> [protein]-L-serine + chondroitin sulfate C (GalNAc6S-GlcA), free chain | lysosome | - | - | -
MAR07526 | chondroitin sulfate C (GalNAc6S-GlcA), free chain + H2O -> chondroitin sulfate C (GalNAc6S-GlcA), degradation product 1 + H+ + sulfate | lysosome | 3.1.6.4, 3.2.1.18, 3.2.1.23, 3.4.16.5 | CTSA and GALNS and GLB1 and NEU1 | -
MAR07528 | chondroitin sulfate C (GalNAc6S-GlcA), degradation product 1 + H2O -> chondroitin sulfate C (GalNAc6S-GlcA), degradation product 2 + N-acetylgalactosamine | lysosome | 3.2.1.52 | HEXB or HEXD or HEXA | -
MAR07529 | chondroitin sulfate C (GalNAc6S-GlcA), degradation product 2 + H2O -> chondroitin sulfate C (GalNAc6S-GlcA), degradation product 3 + glucuronate | lysosome | 3.2.1.31 | KL or GUSB | -
MAR07530 | chondroitin sulfate C (GalNAc6S-GlcA), degradation product 3 + H2O -> chondroitin sulfate C (GalNAc6S-GlcA), degradation product 4 + H+ + sulfate | lysosome | 3.1.6.4, 3.2.1.18, 3.2.1.23, 3.4.16.5 | CTSA and GALNS and GLB1 and NEU1 | -
MAR07532 | chondroitin sulfate C (GalNAc6S-GlcA), degradation product 4 + H2O -> chondroitin sulfate C (GalNAc6S-GlcA), degradation product 5 + N-acetylgalactosamine | lysosome | 3.2.1.52 | HEXB or HEXD or HEXA | -
MAR07533 | chondroitin sulfate C (GalNAc6S-GlcA), degradation product 5 + 4 H2O -> D-xylose + 2 galactose + glucuronate + H+ + sulfate | lysosome | - | - | -
MAR07531 | chondroitin sulfate C (GalNAc6S-GlcA), degradation product 3 + 2 H2O -> chondroitin sulfate C (GalNAc6S-GlcA), degradation product 5 + H+ + N-acetylgalactosamine + sulfate | lysosome | 3.2.1.52 | HEXB or HEXD or HEXA | -
MAR07527 | chondroitin sulfate C (GalNAc6S-GlcA), free chain + 2 H2O -> chondroitin sulfate C (GalNAc6S-GlcA), degradation product 2 + H+ + N-acetylgalactosamine + sulfate | lysosome | 3.2.1.52 | HEXB or HEXD or HEXA | -
MAR07541 | chondroitin sulfate D (GlcNAc6S-GlcA2S) proteoglycan + H2O -> [protein]-L-serine + chondroitin sulfate D (GlcNAc6S-GlcA2S), free chain | lysosome | - | - | -
MAR07542 | chondroitin sulfate D (GlcNAc6S-GlcA2S), free chain + H2O -> chondroitin sulfate D (GlcNAc6S-GlcA2S), degradation product 1 + H+ + sulfate | lysosome | 3.1.6.4, 3.2.1.18, 3.2.1.23, 3.4.16.5 | CTSA and GALNS and GLB1 and NEU1 | -
MAR07544 | chondroitin sulfate D (GlcNAc6S-GlcA2S), degradation product 1 + H2O -> chondroitin sulfate D (GlcNAc6S-GlcA2S), degradation product 2 + N-acetylgalactosamine | lysosome | 3.2.1.52 | HEXB or HEXD or HEXA | -
MAR07545 | chondroitin sulfate D (GlcNAc6S-GlcA2S), degradation product 2 + H2O -> chondroitin sulfate D (GlcNAc6S-GlcA2S), degradation product 3 + H+ + sulfate | lysosome | - | - | -
MAR07546 | chondroitin sulfate D (GlcNAc6S-GlcA2S), degradation product 3 + H2O -> chondroitin sulfate D (GlcNAc6S-GlcA2S), degradation product 4 + glucuronate | lysosome | 3.2.1.31 | KL or GUSB | -
MAR07547 | chondroitin sulfate D (GlcNAc6S-GlcA2S), degradation product 4 + H2O -> chondroitin sulfate D (GlcNAc6S-GlcA2S), degradation product 5 + H+ + sulfate | lysosome | 3.1.6.4, 3.2.1.18, 3.2.1.23, 3.4.16.5 | CTSA and GALNS and GLB1 and NEU1 | -
MAR07549 | chondroitin sulfate D (GlcNAc6S-GlcA2S), degradation product 5 + H2O -> chondroitin sulfate D (GlcNAc6S-GlcA2S), degradation product 6 + N-acetylgalactosamine | lysosome | 3.2.1.52 | HEXB or HEXD or HEXA | -
MAR07550 | chondroitin sulfate D (GlcNAc6S-GlcA2S), degradation product 6 + H2O -> chondroitin sulfate C (GalNAc6S-GlcA), degradation product 5 + H+ + sulfate | lysosome | - | - | -
MAR07548 | chondroitin sulfate D (GlcNAc6S-GlcA2S), degradation product 4 + 2 H2O -> chondroitin sulfate D (GlcNAc6S-GlcA2S), degradation product 6 + H+ + N-acetylgalactosamine + sulfate | lysosome | 3.2.1.52 | HEXB or HEXD or HEXA | -
MAR07543 | chondroitin sulfate D (GlcNAc6S-GlcA2S), free chain + 2 H2O -> chondroitin sulfate D (GlcNAc6S-GlcA2S), degradation product 2 + H+ + N-acetylgalactosamine + sulfate | lysosome | 3.2.1.52 | HEXB or HEXD or HEXA | -
MAR07557 | chondroitin sulfate E (GalNAc4,6diS-GlcA) proteoglycan + H2O -> [protein]-L-serine + chondroitin sulfate E (GalNAc4,6diS-GlcA), free chain | lysosome | - | - | -
MAR07558 | chondroitin sulfate E (GalNAc4,6diS-GlcA), free chain + H2O -> chondroitin sulfate E (GalNAc4,6diS-GlcA), degradation product 1 + H+ + sulfate | lysosome | 3.1.6.12 | ARSB | -
MAR07560 | chondroitin sulfate E (GalNAc4,6diS-GlcA), degradation product 1 + H2O -> chondroitin sulfate E (GalNAc4,6diS-GlcA), degradation product 2 + H+ + sulfate | lysosome | 3.1.6.4, 3.2.1.18, 3.2.1.23, 3.4.16.5 | CTSA and GALNS and GLB1 and NEU1 | -
MAR07561 | chondroitin sulfate E (GalNAc4,6diS-GlcA), degradation product 2 + H2O -> chondroitin sulfate E (GalNAc4,6diS-GlcA), degradation product 3 + N-acetylgalactosamine | lysosome | 3.2.1.52 | HEXB or HEXD or HEXA | -
MAR07562 | chondroitin sulfate E (GalNAc4,6diS-GlcA), degradation product 3 + H2O -> chondroitin sulfate E (GalNAc4,6diS-GlcA), degradation product 4 + glucuronate | lysosome | 3.2.1.31 | KL or GUSB | -
MAR07563 | chondroitin sulfate E (GalNAc4,6diS-GlcA), degradation product 4 + 3 H2O -> chondroitin sulfate E (GalNAc4,6diS-GlcA), degradation product 7 + 2 H+ + N-acetylgalactosamine + 2 sulfate | lysosome | 3.2.1.52 | HEXB or HEXD or HEXA | -
MAR07567 | chondroitin sulfate E (GalNAc4,6diS-GlcA), degradation product 7 + 5 H2O -> D-xylose + 2 galactose + glucuronate + 2 H+ + 2 sulfate | lysosome | - | - | -
MAR07564 | chondroitin sulfate E (GalNAc4,6diS-GlcA), degradation product 4 + H2O -> chondroitin sulfate E (GalNAc4,6diS-GlcA), degradation product 5 + H+ + sulfate | lysosome | 3.1.6.12 | ARSB | -
MAR07565 | chondroitin sulfate E (GalNAc4,6diS-GlcA), degradation product 5 + H2O -> chondroitin sulfate E (GalNAc4,6diS-GlcA), degradation product 6 + H+ + sulfate | lysosome | 3.4.16.5, 3.2.1.35, 3.1.6.4, 3.2.1.23 | CTSA or HYAL2 or HYAL4 or SPAM1 or HYAL1 or GALNS or GLB1 or HYAL3 | -
MAR07566 | chondroitin sulfate E (GalNAc4,6diS-GlcA), degradation product 6 + H2O -> chondroitin sulfate E (GalNAc4,6diS-GlcA), degradation product 7 + N-acetylgalactosamine | lysosome | 3.2.1.52 | HEXB or HEXD or HEXA | -
MAR07559 | chondroitin sulfate E (GalNAc4,6diS-GlcA), free chain + 3 H2O -> chondroitin sulfate E (GalNAc4,6diS-GlcA), degradation product 3 + 2 H+ + N-acetylgalactosamine + 2 sulfate | lysosome | 3.2.1.35, 3.2.1.52 | HEXB or HYAL2 or HYAL4 or SPAM1 or HYAL1 or HEXD or HYAL3 or HEXA | -